604330.0 (lanl/friendlyNets): Methane metabolism
Organism: Parafannyhessea umbonata
5 reactions and 3 genes.
The model file names no subsystems; reactions are grouped by the subsystem or pathway that their identifiers have in BiGG, VMH, KEGG or MetaCyc, so a group may be only a fragment of its pathway.

1. methanol:NAD+ oxidoreductase, EC 1.1.1.244
   Methanol + NAD -> NADH + Formaldehyde + H+  (cytosol)

2. S-(hydroxymethyl)glutathione synthase, EC 4.4.1.22
   Formaldehyde + GSH <-> S-(Hydroxymethyl)glutathione  (cytosol)

3. ATP:D-fructose-6-phosphate 1-phosphotransferase, EC 2.7.1.11
   D-fructose-6-phosphate + ATP -> D-fructose-1,6-bisphosphate + ADP + H+  (cytosol)
   Genes: SDR67454.1

4. D-Fructose-1,6-bisphosphate 1-phosphohydrolase, EC 3.1.3.11
   H2O + D-fructose-1,6-bisphosphate -> Phosphate + D-fructose-6-phosphate  (cytosol)
   Genes: SDR85390.1

5. D-fructose-1,6-bisphosphate D-glyceraldehyde-3-phosphate-lyase (glycerone-phosphate-forming), EC 4.1.2.13
   D-fructose-1,6-bisphosphate <-> Glycerone-phosphate + Glyceraldehyde3-phosphate  (cytosol)
   Genes: SDR66715.1